# Cardiolipin Biosynthesis CL(18:4(6Z,9Z,12Z,15Z)/16:1(9Z)/20:3(11Z,14Z,17Z)/20:5(5Z,8Z,11Z,14Z,17Z)) (SMP0659913)

Organism: Rattus norvegicus
Category: Metabolite Pathway / Metabolic

## Summary
Cardiolipin (CL) is an important component of the inner mitochondrial membrane where it constitutes about 20% of the total lipid composition. It is essential for the optimal function of numerous enzymes that are involved in mitochondrial energy metabolism (Wikipedia). Cardiolipin biosynthesis occurs mainly in the mitochondria, but there also exists an alternative synthesis route for CDP-diacylglycerol that takes place in the endoplasmic reticulum. This second route may supplement this pathway. All membrane-localized enzymes are coloured dark green in the image. First, dihydroxyacetone phosphate (or glycerone phosphate) from glycolysis is used by the cytosolic enzyme glycerol-3-phosphate dehydrogenase [NAD(+)] to synthesize sn-glycerol 3-phosphate. Second, the mitochondrial outer membrane enzyme glycerol-3-phosphate acyltransferase esterifies an acyl-group to the sn-1 position of sn-glycerol 3-phosphate to form 1-acyl-sn-glycerol 3-phosphate (lysophosphatidic acid or LPA). Third, the enzyme 1-acyl-sn-glycerol-3-phosphate acyltransferase converts LPA into phosphatidic acid (PA or 1,2-diacyl-sn-glycerol 3-phosphate) by esterifying an acyl-group to the sn-2 position of the glycerol backbone. PA is then transferred to the inner mitochondrial membrane to continue cardiolipin synthesis. Fourth, magnesium-dependent phosphatidate cytidylyltransferase catalyzes the conversion of PA into CDP-diacylglycerol. Fifth, CDP-diacylglycerol--glycerol-3-phosphate 3-phosphatidyltransferase synthesizes phosphatidylglycerophosphate (PGP). Sixth, phosphatidylglycerophosphatase and protein-tyrosine phosphatase dephosphorylates PGP to form phosphatidylglycerol (PG). Last, cardiolipin synthase catalyzes the synthesis of cardiolipin by transferring a phosphatidyl group from a second CDP-diacylglycerol to PG. It requires a divalent metal cation cofactor.

## References
PMID 15057822, PMID 22673903, PMID 15489334, PMID 15632090